Pathway: Metabolic pathways - Glarea lozoyensis (part 10 of 10)
KEGG pathway glz01100
Organism: Glarea lozoyensis (Eukaryotes > Fungi > Ascomycetes > Leotiomycetes)
The steps and any description are KEGG's general ones. This genome's genes are matched to them by orthology.

Further reactions
- 2-Hydroxyglutarate <=> 2-Oxoglutarate. 2-Hydroxyglutarate + FAD <=> 2-Oxoglutarate + FADH2 (R03534, EC 1.1.99.2). Catalysed by 2-hydroxyglutarate dehydrogenase: GLAREA_01990.
- 3'-AMP <=> Adenosine. 3'-AMP + H2O <=> Adenosine + Orthophosphate (R01562, EC 3.1.3.6). Catalysed by 5'/3'-nucleotidase: GLAREA_00477.
- 3'-UMP <=> Uridine. 3'-UMP + H2O <=> Uridine + Orthophosphate (R01877, EC 3.1.3.6). Catalysed by 5'/3'-nucleotidase: GLAREA_00477.
- Cyanate <=> Carbamate. Cyanate + H+ + HCO3- <=> CO2 + Carbamate (R03546, EC 4.2.1.104). Catalysed by cyanate lyase: GLAREA_03804.
- Carbamate <=> Carbamoyl phosphate. ATP + Carbamate <=> ADP + Carbamoyl phosphate (R01395, EC 6.3.5.5). Catalysed by carbamoyl-phosphate synthase large subunit: GLAREA_00382, GLAREA_00383; carbamoyl-phosphate synthase small subunit: GLAREA_08088; carbamoyl-phosphate synthase / aspartate carbamoyltransferase: GLAREA_10907.
- D-Allose 6-phosphate <=> D-Allulose 6-phosphate (R09030, EC 5.3.1.6). Catalysed by ribose 5-phosphate isomerase B: GLAREA_04132.
- Linoleate <=> Phosphatidylcholine. Phosphatidylcholine + H2O <=> 1-Acyl-sn-glycero-3-phosphocholine + Linoleate (R07064, EC 3.1.1.4). Catalysed by TAG lipase / steryl ester hydrolase / phospholipase A2 / LPA acyltransferase: GLAREA_11002; cytosolic phospholipase A2: GLAREA_06136.
- Glutaminyl-tRNA <=> L-Glutamine. ATP + L-Glutamine + tRNA(Gln) <=> AMP + Diphosphate + Glutaminyl-tRNA (R03652, EC 6.1.1.18). Catalysed by glutaminyl-tRNA synthetase: GLAREA_09617.
- 5,6-Dihydroxyindole <=> Indole-5,6-quinone. 2 5,6-Dihydroxyindole + Oxygen <=> 2 Indole-5,6-quinone + 2 H2O (R04884, EC 1.14.18.1). Catalysed by tyrosinase: GLAREA_01250, GLAREA_02296, GLAREA_02544, GLAREA_04289, GLAREA_04332, GLAREA_05981, GLAREA_06285, GLAREA_07225, GLAREA_07417, GLAREA_07673, GLAREA_09792, GLAREA_09918, GLAREA_10602, GLAREA_11779, GLAREA_12218, GLAREA_12491.
- Aminoacetone <=> Methylglyoxal. Aminoacetone + H2O + Oxygen <=> Methylglyoxal + Ammonia + Hydrogen peroxide (R02529, EC 1.4.3.21). Catalysed by primary-amine oxidase: GLAREA_01771, GLAREA_05960, GLAREA_09118, GLAREA_09990, GLAREA_12375.
- Phylloquinone <=> Phylloquinol. Phylloquinone + NADH + H+ <=> Phylloquinol + NAD+ (R03816, EC 1.6.5.2). Catalysed by NAD(P)H dehydrogenase (quinone): GLAREA_11221.
- Tryparedoxin <=> Tryparedoxin disulfide. 2'-Deoxyribonucleoside diphosphate + Tryparedoxin disulfide + H2O <=> Ribonucleoside diphosphate + Tryparedoxin (R08363, EC 1.17.4.1). Catalysed by ribonucleoside-diphosphate reductase subunit M1: GLAREA_08727; ribonucleoside-diphosphate reductase subunit M2: GLAREA_06742.
- Protein lysine <=> Protein N6-methyl-L-lysine. Protein lysine + S-Adenosyl-L-methionine <=> Protein N6-methyl-L-lysine + S-Adenosyl-L-homocysteine (R03875, EC 2.1.1.354, 2.1.1.355, 2.1.1.359, 2.1.1.360). Catalysed by [histone H3]-lysine4 N-trimethyltransferase ASH1L: GLAREA_11975; [histone H3]-lysine9 N-trimethyltransferase SUV39H: GLAREA_08846; [histone H3]-lysine4 N-trimethyltransferase SETD1: GLAREA_05909; [histone H3]-lysine79 N-trimethyltransferase: GLAREA_11312; [histone H3]-lysine36 N-trimethyltransferase: GLAREA_11156.
- Protein N6-methyl-L-lysine <=> Protein N6,N6-dimethyl-L-lysine. S-Adenosyl-L-methionine + Protein N6-methyl-L-lysine <=> S-Adenosyl-L-homocysteine + Protein N6,N6-dimethyl-L-lysine (R04866, EC 2.1.1.354, 2.1.1.355, 2.1.1.359, 2.1.1.360, 2.1.1.362). Catalysed by [histone H3]-lysine4 N-trimethyltransferase ASH1L: GLAREA_11975; [histone H3]-lysine9 N-trimethyltransferase SUV39H: GLAREA_08846; [histone H3]-lysine4 N-trimethyltransferase SETD1: GLAREA_05909; [histone H3]-lysine79 N-trimethyltransferase: GLAREA_11312; [histone H4]-N-methyl-L-lysine20 N-methyltransferase: GLAREA_07838; [histone H3]-lysine36 N-trimethyltransferase: GLAREA_11156.
- Protein N6,N6-dimethyl-L-lysine <=> Protein N6,N6,N6-trimethyl-L-lysine. S-Adenosyl-L-methionine + Protein N6,N6-dimethyl-L-lysine <=> S-Adenosyl-L-homocysteine + Protein N6,N6,N6-trimethyl-L-lysine (R04867, EC 2.1.1.354, 2.1.1.355, 2.1.1.359, 2.1.1.360). Catalysed by [histone H3]-lysine4 N-trimethyltransferase ASH1L: GLAREA_11975; [histone H3]-lysine9 N-trimethyltransferase SUV39H: GLAREA_08846; [histone H3]-lysine4 N-trimethyltransferase SETD1: GLAREA_05909; [histone H3]-lysine79 N-trimethyltransferase: GLAREA_11312; [histone H3]-lysine36 N-trimethyltransferase: GLAREA_11156.
- Glutaminyl-tRNA <=> L-Glutamyl-tRNA(Gln). Glutaminyl-tRNA + L-Glutamate + Orthophosphate + ADP <=> L-Glutamyl-tRNA(Gln) + L-Glutamine + ATP + H2O (R03905, EC 6.3.5.7). Catalysed by aspartyl-tRNA(Asn)/glutamyl-tRNA(Gln) amidotransferase subunit A: GLAREA_10742; aspartyl-tRNA(Asn)/glutamyl-tRNA(Gln) amidotransferase subunit B: GLAREA_05042.
- 3'-CMP <=> Cytidine. 3'-CMP + H2O <=> Cytidine + Orthophosphate (R02370, EC 3.1.3.6). Catalysed by 5'/3'-nucleotidase: GLAREA_00477.
- 3-Hydroxyisovaleryl-CoA <=> 3-Methylcrotonyl-CoA. 3-Hydroxyisovaleryl-CoA <=> 3-Methylcrotonyl-CoA + H2O (R04137, EC 4.2.1.17). Catalysed by enoyl-CoA hydratase: GLAREA_12945.
- Globoside <=> alpha-D-Galactosyl-(1->4)-beta-D-galactosyl-(1->4)-beta-D-glucosyl-(1<->1)-ceramide. alpha-D-Galactosyl-(1->4)-beta-D-galactosyl-(1->4)-beta-D-glucosyl-(1<->1)-ceramide + N-Acetyl-D-galactosamine <=> Globoside + H2O (R04184, EC 3.2.1.52). Catalysed by hexosaminidase: GLAREA_00729.
- alpha-D-Galactosyl-(1->4)-beta-D-galactosyl-(1->4)-beta-D-glucosyl-(1<->1)-ceramide <=> Lactosylceramide. alpha-D-Galactosyl-(1->4)-beta-D-galactosyl-(1->4)-beta-D-glucosyl-(1<->1)-ceramide + H2O <=> D-Galactose + Lactosylceramide (R03618, EC 3.2.1.22). Catalysed by alpha-galactosidase: GLAREA_00060, GLAREA_05542, GLAREA_07717, GLAREA_09373, GLAREA_09964.
- (2S,3S)-3-Hydroxy-2-methylbutanoyl-CoA <=> 2-Methylacetoacetyl-CoA. (2S,3S)-3-Hydroxy-2-methylbutanoyl-CoA + NAD+ <=> 2-Methylacetoacetyl-CoA + NADH + H+ (R04203, EC 1.1.1.178, 1.1.1.35). Catalysed by 3-hydroxyacyl-CoA dehydrogenase / 3-hydroxy-2-methylbutyryl-CoA dehydrogenase: GLAREA_10926.
- (2S,3S)-3-Hydroxy-2-methylbutanoyl-CoA <=> 2-Methylbut-2-enoyl-CoA. (2S,3S)-3-Hydroxy-2-methylbutanoyl-CoA <=> 2-Methylbut-2-enoyl-CoA + H2O (R04204, EC 4.2.1.17). Catalysed by enoyl-CoA hydratase: GLAREA_12945.
- 2-Methylbut-2-enoyl-CoA <=> (S)-2-Methylbutanoyl-CoA. (S)-2-Methylbutanoyl-CoA + Acceptor <=> 2-Methylbut-2-enoyl-CoA + Reduced acceptor (R03172, EC 1.3.8.5, 1.3.8.7). Catalysed by acyl-CoA dehydrogenase: GLAREA_00876, GLAREA_08110, GLAREA_12689; short-chain 2-methylacyl-CoA dehydrogenase: GLAREA_09258.
- 2-Aminoethylphosphonate <=> CMP-2-aminoethylphosphonate. CTP + 2-Aminoethylphosphonate <=> Diphosphate + CMP-2-aminoethylphosphonate (R04247, EC 2.7.7.14). Catalysed by ethanolamine-phosphate cytidylyltransferase: GLAREA_10191.
- CMP-2-aminoethylphosphonate <=> Diacylglyceryl-2-aminoethylphosphonate. CMP-2-aminoethylphosphonate + 1,2-Diacyl-sn-glycerol <=> CMP + Diacylglyceryl-2-aminoethylphosphonate (R04920, EC 2.7.8.1). Catalysed by ethanolaminephosphotransferase: GLAREA_00931, GLAREA_11785.
- O-1-Alk-1-enyl-2-acyl-sn-glycero-3-phosphoethanolamine <=> 1-Alkenyl-2-acylglycerol. O-1-Alk-1-enyl-2-acyl-sn-glycero-3-phosphoethanolamine + CMP <=> 1-Alkenyl-2-acylglycerol + CDP-ethanolamine (R07384, EC 2.7.8.1). Catalysed by ethanolaminephosphotransferase: GLAREA_00931, GLAREA_11785.
- O-1-Alk-1-enyl-2-acyl-sn-glycero-3-phosphoethanolamine <=> 2-Acyl-1-(1-alkenyl)-sn-glycero-3-phosphate. O-1-Alk-1-enyl-2-acyl-sn-glycero-3-phosphoethanolamine + H2O <=> 2-Acyl-1-(1-alkenyl)-sn-glycero-3-phosphate + Ethanolamine (R07385, EC 3.1.4.4). Catalysed by phospholipase D1/2: GLAREA_06504, GLAREA_09601, GLAREA_09709.
- N-Acetyl-D-galactosaminyl-(N-acetylneuraminyl)-D-galactosyl-D-glucosylceramide <=> GM3. N-Acetyl-D-galactosaminyl-(N-acetylneuraminyl)-D-galactosyl-D-glucosylceramide + H2O <=> GM3 + N-Acetyl-D-galactosamine (R04586, EC 3.2.1.52). Catalysed by hexosaminidase: GLAREA_00729.
- 5-Hydroxyindoleacetaldehyde <=> 5-Hydroxyindoleacetate. 5-Hydroxyindoleacetaldehyde + NAD+ + H2O <=> 5-Hydroxyindoleacetate + H+ + NADH (R04903, EC 1.2.1.3). Catalysed by aldehyde dehydrogenase (NAD+): GLAREA_01562, GLAREA_03708, GLAREA_08114, GLAREA_08697, GLAREA_12896.
- 5-Hydroxykynurenamine <=> 5-Hydroxykynurenine. 5-Hydroxykynurenamine + CO2 <=> 5-Hydroxykynurenine (R04909, EC 4.1.1.28). Catalysed by aromatic-L-amino-acid/L-tryptophan decarboxylase: GLAREA_08319.
- Se-Methyl-L-selenocysteine <=> Methaneselenol. Se-Methyl-L-selenocysteine + H2O <=> Pyruvate + Ammonia + Methaneselenol (R09366, EC 4.4.1.1). Catalysed by cystathionine gamma-lyase: GLAREA_05647.
- L-Selenocysteine <=> L-Selenocystathionine. O-Phosphorylhomoserine + L-Selenocysteine <=> L-Selenocystathionine + Orthophosphate (R04944, EC 2.5.1.48). Catalysed by cystathionine gamma-synthase: GLAREA_02912, GLAREA_04631, GLAREA_05111, GLAREA_12201.
- L-Selenocystathionine <=> Selenohomocysteine. L-Selenocystathionine + H2O <=> Selenohomocysteine + Ammonia + Pyruvate (R04941, EC 4.4.1.13). Catalysed by cysteine-S-conjugate beta-lyase: GLAREA_04056.
- Selenohomocysteine <=> L-Selenomethionine. Selenohomocysteine + 5-Methyltetrahydropteroyltri-L-glutamate <=> L-Selenomethionine + Tetrahydropteroyltri-L-glutamate (R09365, EC 2.1.1.14). Catalysed by 5-methyltetrahydropteroyltriglutamate--homocysteine methyltransferase: GLAREA_08955.
- L-Selenomethionine <=> Methaneselenol. L-Selenomethionine + H2O <=> Methaneselenol + Ammonia + 2-Oxobutanoate (R04770, EC 4.4.1.1). Catalysed by cystathionine gamma-lyase: GLAREA_05647.
- L-Selenomethionine <=> Selenomethionyl-tRNA(Met). ATP + L-Selenomethionine + tRNA(Met) <=> AMP + Diphosphate + Selenomethionyl-tRNA(Met) (R04773, EC 6.1.1.10). Catalysed by methionyl-tRNA synthetase: GLAREA_00494, GLAREA_07445.
- L-Selenocysteine <=> L-Selenocystathionine. O-Succinyl-L-homoserine + L-Selenocysteine <=> L-Selenocystathionine + Succinate (R04946, EC 2.5.1.48). Catalysed by cystathionine gamma-synthase: GLAREA_02912, GLAREA_04631, GLAREA_05111, GLAREA_12201.
- GA2 <=> Lactosylceramide. GA2 + H2O <=> Lactosylceramide + N-Acetyl-D-galactosamine (R03492, EC 3.2.1.52). Catalysed by hexosaminidase: GLAREA_00729.
- Guanosine 3'-phosphate <=> Guanosine. Guanosine 3'-phosphate + H2O <=> Guanosine + Orthophosphate (R02148, EC 3.1.3.6). Catalysed by 5'/3'-nucleotidase: GLAREA_00477.
- trans-3-Chloroacrylic acid <=> trans-3-Chloroallyl aldehyde. trans-3-Chloroallyl aldehyde + H2O <=> trans-3-Chloroacrylic acid + 2 H+ (R05237, EC 1.2.1.3). Catalysed by aldehyde dehydrogenase (NAD+): GLAREA_01562, GLAREA_03708, GLAREA_08114, GLAREA_08697, GLAREA_12896.
- trans-3-Chloroallyl aldehyde <=> trans-3-Chloro-2-propene-1-ol. trans-3-Chloro-2-propene-1-ol + NAD+ <=> trans-3-Chloroallyl aldehyde + NADH + H+ (R05233, EC 1.1.1.1). Catalysed by S-(hydroxymethyl)glutathione dehydrogenase / alcohol dehydrogenase: GLAREA_03363; alcohol dehydrogenase, propanol-preferring: GLAREA_01541, GLAREA_07523, GLAREA_07526.
- cis-3-Chloroacrylic acid <=> cis-3-Chloroallyl aldehyde. cis-3-Chloroallyl aldehyde + H2O <=> cis-3-Chloroacrylic acid + 2 H+ (R05238, EC 1.2.1.3). Catalysed by aldehyde dehydrogenase (NAD+): GLAREA_01562, GLAREA_03708, GLAREA_08114, GLAREA_08697, GLAREA_12896.
- cis-3-Chloroallyl aldehyde <=> cis-3-Chloro-2-propene-1-ol. cis-3-Chloro-2-propene-1-ol + NAD+ <=> cis-3-Chloroallyl aldehyde + NADH + H+ (R05234, EC 1.1.1.1). Catalysed by S-(hydroxymethyl)glutathione dehydrogenase / alcohol dehydrogenase: GLAREA_03363; alcohol dehydrogenase, propanol-preferring: GLAREA_01541, GLAREA_07523, GLAREA_07526.
- Chloroacetic acid <=> Chloroacetaldehyde. Chloroacetaldehyde + NAD+ + H2O <=> Chloroacetic acid + NADH + H+ (R05286, EC 1.2.1.3). Catalysed by aldehyde dehydrogenase (NAD+): GLAREA_01562, GLAREA_03708, GLAREA_08114, GLAREA_08697, GLAREA_12896.
- 1-Phosphatidyl-1D-myo-inositol 3,5-bisphosphate <=> 1-Phosphatidyl-1D-myo-inositol 3-phosphate. ATP + 1-Phosphatidyl-1D-myo-inositol 3-phosphate <=> ADP + 1-Phosphatidyl-1D-myo-inositol 3,5-bisphosphate (R05802, EC 2.7.1.150). Catalysed by 1-phosphatidylinositol-3-phosphate 5-kinase: GLAREA_11896.
- L-Allothreonine <=> Glycine. L-Allothreonine <=> Glycine + Acetaldehyde (R06171, EC 4.1.2.48). Catalysed by threonine aldolase: GLAREA_12251.
- D-Arabitol <=> D-Ribulose. D-Arabitol + NAD+ <=> D-Ribulose + NADH + H+ (R07134, EC 1.1.1.250). Catalysed by D-arabinitol 2-dehydrogenase: GLAREA_09094.
- D-Arabitol <=> D-Xylulose. D-Arabitol + NADP+ <=> D-Xylulose + NADPH + H+ (R07143, EC 1.1.1.287). Catalysed by D-arabinitol dehydrogenase (NADP+): GLAREA_11059.
- D-Arabitol <=> D-Ribulose. D-Arabitol + NADP+ <=> D-Ribulose + NADPH + H+ (R07144, EC 1.1.1.287). Catalysed by D-arabinitol dehydrogenase (NADP+): GLAREA_11059.
- D-Sorbitol <=> L-Sorbose. D-Sorbitol + NADP+ <=> L-Sorbose + NADPH + H+ (R07346, EC 1.1.1.289). Catalysed by sorbose reductase: GLAREA_05217, GLAREA_06523.
- 1-(1-Alkenyl)-sn-glycero-3-phosphoethanolamine <=> O-1-Alk-1-enyl-2-acyl-sn-glycero-3-phosphoethanolamine. O-1-Alk-1-enyl-2-acyl-sn-glycero-3-phosphoethanolamine + H2O <=> 1-(1-Alkenyl)-sn-glycero-3-phosphoethanolamine + Carboxylate (R07379, EC 3.1.1.4). Catalysed by TAG lipase / steryl ester hydrolase / phospholipase A2 / LPA acyltransferase: GLAREA_11002; cytosolic phospholipase A2: GLAREA_06136.
- (R)-Lipoate <=> Lipoyl-AMP. ATP + (R)-Lipoate <=> Diphosphate + Lipoyl-AMP (R07770, EC 6.3.1.20). Catalysed by lipoate---protein ligase: GLAREA_10521.
- Phosphatidylinositol-3,4,5-trisphosphate <=> 1-Phosphatidyl-1D-myo-inositol 3,4-bisphosphate. Phosphatidylinositol-3,4,5-trisphosphate + H2O <=> 1-Phosphatidyl-1D-myo-inositol 3,4-bisphosphate + Orthophosphate (R09827, EC 3.1.3.36). Catalysed by inositol polyphosphate 5-phosphatase INPP5B/F: GLAREA_05418; synaptojanin: GLAREA_00242.
- Linamarin <=> Acetone cyanohydrin. Linamarin + H2O <=> Acetone cyanohydrin + beta-D-Glucose (R10040, EC 3.2.1.21). Catalysed by beta-glucosidase: GLAREA_11115; beta-glucosidase: GLAREA_01149, GLAREA_02050, GLAREA_02615, GLAREA_03346, GLAREA_04187, GLAREA_04709, GLAREA_06212, GLAREA_07478, GLAREA_07587, GLAREA_08403, GLAREA_08904, GLAREA_09182, GLAREA_09390, GLAREA_10799, GLAREA_11710, GLAREA_12527.
- Nitroalkane <=> Nitrite. Nitroalkane + H2O + Oxygen <=> Aldehyde + Nitrite + Hydrogen peroxide (R10388, EC 1.7.3.1). Catalysed by nitroalkane oxidase: GLAREA_03183.
- Nitroalkane <=> Nitrite. Nitroalkane + H2O + Oxygen <=> Ketone + Nitrite + Hydrogen peroxide (R10389, EC 1.7.3.1). Catalysed by nitroalkane oxidase: GLAREA_03183.
- L-Rhamnose <=> L-Rhamnono-1,4-lactone. L-Rhamnose + NADP+ <=> L-Rhamnono-1,4-lactone + NADPH + H+ (R10788, EC 1.1.1.377, 1.1.1.378). Catalysed by L-rhamnose 1-dehydrogenase: GLAREA_03301.
- Very-long-chain (3R)-3-hydroxyacyl-CoA <=> Very-long-chain 3-oxoacyl-CoA. Very-long-chain (3R)-3-hydroxyacyl-CoA + NADP+ <=> Very-long-chain 3-oxoacyl-CoA + NADPH + H+ (R10826, EC 1.1.1.330). Catalysed by 17beta-estradiol 17-dehydrogenase / very-long-chain 3-oxoacyl-CoA reductase: GLAREA_08762, GLAREA_12525.
- Very-long-chain (3R)-3-hydroxyacyl-CoA <=> Very-long-chain trans-2,3-dehydroacyl-CoA. Very-long-chain (3R)-3-hydroxyacyl-CoA <=> Very-long-chain trans-2,3-dehydroacyl-CoA + H2O (R10827, EC 4.2.1.134). Catalysed by very-long-chain (3R)-3-hydroxyacyl-CoA dehydratase: GLAREA_04533.
- L-Allothreonine <=> L-2-Amino-3-oxobutanoic acid. L-Allothreonine + NADP+ <=> L-2-Amino-3-oxobutanoic acid + NADPH + H+ (R10851, EC 1.1.1.381). Catalysed by 3-hydroxy acid dehydrogenase / malonic semialdehyde reductase: GLAREA_10609.
- 1-Phosphatidyl-1D-myo-inositol 3,5-bisphosphate <=> 1-Phosphatidyl-1D-myo-inositol 5-phosphate. 1-Phosphatidyl-1D-myo-inositol 3,5-bisphosphate + H2O <=> 1-Phosphatidyl-1D-myo-inositol 5-phosphate + Orthophosphate (R10928, EC 3.1.3.95). Catalysed by myotubularin-related protein 6/7/8: GLAREA_07605.
- (S)-2-Aminobutanoate <=> 2-Oxobutanoate. (S)-2-Aminobutanoate + 2-Oxoglutarate <=> 2-Oxobutanoate + L-Glutamate (R10991, EC 2.6.1.42). Catalysed by branched-chain amino acid aminotransferase: GLAREA_00197, GLAREA_00267, GLAREA_10040, GLAREA_10192, GLAREA_11225.
- (S)-2-Aminobutanoate <=> gamma-L-Glutamyl-L-2-aminobutyrate. ATP + L-Glutamate + (S)-2-Aminobutanoate <=> ADP + Orthophosphate + gamma-L-Glutamyl-L-2-aminobutyrate (R10993, EC 6.3.2.2). Catalysed by glutamate---cysteine ligase catalytic subunit: GLAREA_00509; glutamate---cysteine ligase regulatory subunit: GLAREA_03336.
- gamma-L-Glutamyl-L-2-aminobutyrate <=> Ophthalmate. ATP + gamma-L-Glutamyl-L-2-aminobutyrate + Glycine <=> ADP + Orthophosphate + Ophthalmate (R10994, EC 6.3.2.3). Catalysed by glutathione synthase: GLAREA_11962.
- L-Rhamnose <=> L-Rhamnono-1,4-lactone. L-Rhamnose + NAD+ <=> L-Rhamnono-1,4-lactone + NADH + H+ (R10995, EC 1.1.1.378). Catalysed by L-rhamnose 1-dehydrogenase: GLAREA_03301.
- (R)-Lipoate <=> Enzyme N6-(lipoyl)lysine. ATP + (R)-Lipoate + [Lipoyl-carrier protein]-L-lysine <=> Protein N6-(lipoyl)lysine + AMP + Diphosphate (R11143, EC 6.3.1.20). Catalysed by lipoate---protein ligase: GLAREA_10521.
- Isomaltose <=> D-Glucose. Isomaltose + H2O <=> alpha-D-Glucose + D-Glucose (R01718, EC 3.2.1.10). Catalysed by oligo-1,6-glucosidase: GLAREA_04448.
- 1-Phosphatidyl-1D-myo-inositol 3,5-bisphosphate <=> 1-Phosphatidyl-1D-myo-inositol 3-phosphate. 1-Phosphatidyl-1D-myo-inositol 3,5-bisphosphate + H2O <=> 1-Phosphatidyl-1D-myo-inositol 3-phosphate + Orthophosphate (R12124, EC 3.1.3.-). Catalysed by phosphatidylinositol 3,5-bisphosphate 5-phosphatase: GLAREA_05095.
- Polyprenol <=> Dolichol. Dolichol + NADP+ <=> Polyprenol + NADPH + H+ (R12299, EC 1.3.1.94). Catalysed by 3-oxo-5-alpha-steroid 4-dehydrogenase 3 / polyprenol reductase: GLAREA_05521.
- Dolichal <=> ditrans,polycis-Polyprenal. Dolichal + NADP+ <=> ditrans,polycis-Polyprenal + NADPH + H+ (R13444, EC 1.3.1.94). Catalysed by 3-oxo-5-alpha-steroid 4-dehydrogenase 3 / polyprenol reductase: GLAREA_05521.
- (R)-Lipoate <=> Lipoylprotein. ATP + (R)-Lipoate + Glycine cleavage system H <=> Lipoylprotein + AMP + Diphosphate (R12433, EC 6.3.1.20). Catalysed by lipoate---protein ligase: GLAREA_10521.
- Dihydrolipoate <=> Dihydrolipoyl-AMP. ATP + Dihydrolipoate <=> Dihydrolipoyl-AMP + Diphosphate (R12434). Catalysed by lipoate---protein ligase: GLAREA_10521.
- C22972 <=> C22966 + Hexadecanoic acid. C22972 + H2O <=> C22966 + Hexadecanoic acid (R12687, EC 3.-.-.-). Catalysed by GPI inositol-deacylase: GLAREA_12774.
- C22966 <=> C22967. C22966 + H2O <=> C22967 + Unsaturated fatty acid (R13395, EC 3.1.1.-). Catalysed by post-GPI attachment to proteins factor 3: GLAREA_02775.
- Daidzin <=> Daidzein. Daidzin + H2O <=> Daidzein + beta-D-Glucose (R13051, EC 3.2.1.21). Catalysed by beta-glucosidase: GLAREA_01149, GLAREA_02050, GLAREA_02615, GLAREA_03346, GLAREA_04187, GLAREA_04709, GLAREA_06212, GLAREA_07478, GLAREA_07587, GLAREA_08403, GLAREA_08904, GLAREA_09182, GLAREA_09390, GLAREA_10799, GLAREA_11710, GLAREA_12527.
- beta-D-Fructose 2,6-bisphosphate <=> D-Fructose 6-phosphate. ATP + D-Fructose 6-phosphate <=> ADP + beta-D-Fructose 2,6-bisphosphate (R13202, EC 2.7.1.105). Catalysed by 6-phosphofructo-2-kinase: GLAREA_03828.
- (GlcN)1 (Man)4 (EtN)1 (P)1 (protein)1 (Cer)1 (Ino-P)1 <=> (GlcN)1 (Man)5 (EtN)1 (P)1 (protein)1 (Cer)1 (Ino-P)1. GDP-D-mannose + G13356 <=> GDP + G13357 (R13393, EC 2.4.1.-). Catalysed by alpha1,3-mannosyltransferase: GLAREA_05710, GLAREA_12833.
- Acyl-[acyl-carrier protein] + Malonyl-[acyl-carrier protein] <=> 3-Oxoacyl-[acyl-carrier protein] + CO2 + Acyl-carrier protein (R02768, EC 2.3.1.179). Catalysed by 3-oxoacyl-[acyl-carrier-protein] synthase II: GLAREA_06101.

Other genes on the map
- GLAREA_02840: ISP [K00411; EC 7.1.1.8]
- GLAREA_04860: Cytochrome c [K00413]
- GLAREA_05631: LuxS/MPP-like metallohydrolase [K00415]
- GLAREA_06044: Non-heme 11 kDa protein of cytochrome bc1 complex (Ubiquinol-cytochrome c reductase) [K00416]
- GLAREA_05308: 14 kDa protein of cytochrome bc1 complex (Ubiquinol-cytochrome c reductase) [K00417]
- GLAREA_03425: Ubiquinone-binding protein QP-C of cytochrome bc1 complex (Ubiquinol-cytochrome c reductase) [K00418]
- GLAREA_02097: Subunit X of cytochrome bc1 complex [K00419]
- GLAREA_06094: Cytochrome b5-like heme/steroid binding protein [K00507; EC 1.14.19.1]
- GLAREA_03834: Calcium ATPase, transmembrane M [K01535; EC 7.1.2.1]
- GLAREA_10605: Calcium ATPase, transmembrane M [K01535; EC 7.1.2.1]
- GLAREA_05704: hypothetical protein [K01549]
- GLAREA_08793: ATP synthase subunit 4, mitochondrial precursor [K02127]
- GLAREA_03010: P-loop containing nucleoside triphosphate hydrolase [K02132]
- GLAREA_03018: P-loop containing nucleoside triphosphate hydrolase [K02133; EC 7.1.2.2]
- GLAREA_08885: Epsilon subunit of F1F0-ATP synthase N-terminal [K02134]
- GLAREA_05630: Epsilon subunit of mitochondrial F1F0-ATP synthase [K02135]
- GLAREA_00814: ATP synthase (F1-ATPase), gamma subunit [K02136]
- GLAREA_03436: N-terminal of the delta subunit of the F1F0-ATP synthase [K02137]
- chain,: mitochondrial [K02138]
- GLAREA_08945: hypothetical protein [K02139]
- GLAREA_06374: hypothetical protein [K02140]
- GLAREA_11478: ATP synthase H chain, mitochondrial precursor [K02141]
- GLAREA_09393: hypothetical protein [K02143]
- GLAREA_07693: ARM repeat-containing protein [K02144]
- GLAREA_06864: P-loop containing nucleoside triphosphate hydrolase [K02145; EC 7.1.2.2]
- GLAREA_03480: P-loop containing nucleoside triphosphate hydrolase [K02147]
- GLAREA_01636: vacuolar ATP synthase subunit E [K02150]
- GLAREA_01997: vacuolar ATP synthase subunit F [K02151]
- GLAREA_10410: hypothetical protein [K02152]
- GLAREA_07166: hypothetical protein [K02153]
- GLAREA_07431: hypothetical protein [K02154]
- GLAREA_11073: Ctag/Cox11 [K02258]
- GLAREA_05599: Cysteine alpha-hairpin motif [K02260]
- GLAREA_03015: Mitochondrial cytochrome c oxidase subunit IV [K02263]
- GLAREA_11699: Cytochrome c oxidase subunit E [K02264]
- GLAREA_01898: Rubredoxin-like protein [K02265]
- GLAREA_12000: Mitochondrial cytochrome c oxidase subunit VIa [K02266]
- GLAREA_03631: hypothetical protein [K02269]
- GLAREA_09021: hypothetical protein [K02272]
- GLAREA_00040: NagB/RpiA/CoA transferase-like protein [K02564; EC 3.5.99.6]
- GLAREA_11513: MFS general substrate transporter [K03372; EC 2.3.1.-]
- GLAREA_01969: FAD/NAD(P)-binding protein [K03885; EC 1.6.5.9]
- GLAREA_02060: FAD/NAD(P)-binding protein [K03885; EC 1.6.5.9]
- GLAREA_10539: FAD/NAD(P)-binding protein [K03885; EC 1.6.5.9]
- GLAREA_08946: hypothetical protein [K03937]
- GLAREA_10803: hypothetical protein [K03938]
- GLAREA_06105: hypothetical protein [K03939]
- GLAREA_02428: Thioredoxin-like protein [K03946]
- GLAREA_01975: NADH-ubiquinone oxidoreductase 29.9 kDa subunit [K03949]
- GLAREA_07110: NADH-ubiquinone oxidoreductase 14.8 kDa subunit [K03950]
- GLAREA_00556: NADH-ubiquinone oxidoreductase [K03952]
- GLAREA_02858: NAD(P)-binding Rossmann-fold containing protein [K03953]
- GLAREA_02872: ACP-like protein [K03955]
- GLAREA_11130: hypothetical protein [K03959]
- GLAREA_10344: hypothetical protein [K03963]
- GLAREA_04506: NADH:ubiquinone oxidoreductase 20.1kD subunit [K03964]
- GLAREA_10243: hypothetical protein [K03965]
- GLAREA_01886: Zn-dependent exopeptidase [K05289]
- GLAREA_12771: hypothetical protein [K05290]
- GLAREA_02928: hypothetical protein [K05291]
- GLAREA_02276: hypothetical protein [K05292]
- GLAREA_04317: hypothetical protein [K05293]
- GLAREA_01840: hypothetical protein [K05529; EC 2.4.1.232]
- GLAREA_12279: hypothetical protein [K05531; EC 2.4.1.-]
- GLAREA_03204: hypothetical protein [K05532; EC 2.4.1.-]
- GLAREA_10658: Nucleotide-diphospho-sugar transferase [K05533; EC 2.4.1.-]
- GLAREA_03231: Cytochrome c [K08738]
- GLAREA_04493: hypothetical protein [K10256; EC 1.14.19.6, 1.14.19.22]
- GLAREA_09934: hypothetical protein [K10256; EC 1.14.19.6, 1.14.19.22]
- GLAREA_04648: hypothetical protein [K11353]
- GLAREA_03574: Phosphoglycerate mutase-like protein [K19029; EC 2.7.1.105, 3.1.3.46]
- GLAREA_07117: Phosphoglycerate mutase-like protein [K19030; EC 2.7.1.105, 3.1.3.46]
- GLAREA_10465: N-terminal nucleophile aminohydrolases (Ntn hydrolases) [K19200]
- GLAREA_11092: N-terminal nucleophile aminohydrolases (Ntn hydrolases) [K19200]
- GLAREA_00273: UDP-Glycosyltransferase/glycogen phosphorylase [K22337]
- GLAREA_08067: hypothetical protein [K25162]
- GLAREA_00753: DNase I-like protein [K27881]

Modules complete in this genome
- Valine/isoleucine biosynthesis, pyruvate => valine / 2-oxobutanoate => isoleucine (M00019)
- Serine biosynthesis, glycerate-3P => serine (M00020)
- Shikimate pathway, phosphoenolpyruvate + erythrose-4P => chorismate (M00022)
- Tryptophan biosynthesis, chorismate => tryptophan (M00023)
- Phenylalanine biosynthesis, chorismate => phenylpyruvate => phenylalanine (M00024)
- Tyrosine biosynthesis, chorismate => HPP => tyrosine (M00025)
- GABA (gamma-Aminobutyrate) shunt (M00027)
- C10-C20 isoprenoid biosynthesis, non-plant eukaryotes (M00367)
- Histidine biosynthesis, PRPP => histidine (M00026)
- Ornithine biosynthesis, glutamate => ornithine (M00028)
- Lysine biosynthesis, AAA pathway, 2-oxoglutarate => 2-aminoadipate => lysine (M00030)
- Methionine degradation (M00035)
- Ubiquinone biosynthesis, eukaryotes, 4-hydroxybenzoate + polyprenyl-PP => ubiquinone (M00128)
- De novo purine biosynthesis, PRPP + glutamine => IMP (M00048)
- Adenine ribonucleotide biosynthesis, IMP => ADP,ATP (M00049)
- Guanine ribonucleotide biosynthesis, IMP => GDP,GTP (M00050)
- Pyrimidine ribonucleotide biosynthesis, UMP => UDP/UTP,CDP/CTP (M00052)
- Polyamine biosynthesis, arginine => ornithine => putrescine (M00134)
- Formaldehyde assimilation, xylulose monophosphate pathway (M00344)
- Deoxyribonucleotide biosynthesis, ADP/GDP/CDP/UDP => dATP/dGTP/dCTP/dUTP (M00053)
- Leucine degradation, leucine => acetoacetate + acetyl-CoA (M00036)
- beta-Oxidation, acyl-CoA synthesis (M00086)
- C1-unit interconversion, eukaryotes (M00141)
- Cysteine biosynthesis, homocysteine + serine => cysteine (M00338)
- NADH dehydrogenase (ubiquinone) Fe-S protein/flavoprotein complex, mitochondria (M00143)
- Succinate dehydrogenase (ubiquinone) (M00148)
- Citrate cycle, first carbon oxidation, oxaloacetate => 2-oxoglutarate (M00010)
- Citrate cycle, second carbon oxidation, 2-oxoglutarate => oxaloacetate (M00011)
- Glyoxylate cycle (M00012)
- Glycolysis, core module involving three-carbon compounds (M00002)
- Gluconeogenesis, oxaloacetate => fructose-6P (M00003)
- Pentose phosphate pathway (Pentose phosphate cycle) (M00004)
- PRPP biosynthesis, ribose-5P => PRPP (M00005)
- Lysine biosynthesis, 2-oxoglutarate => 2-oxoadipate (M00433)
- Pentose phosphate pathway, oxidative phase, glucose-6P => ribulose-5P (M00006)
- Glycolysis (Embden-Meyerhof pathway), glucose => pyruvate (M00001)
- Glutathione biosynthesis, glutamate => glutathione (M00118)
- Fatty acid elongation in endoplasmic reticulum (M00415)
- Pentose phosphate pathway, non-oxidative phase, fructose-6P => ribose-5P (M00007)
- Citrate cycle (TCA cycle, Krebs cycle) (M00009)
- Ergocalciferol biosynthesis, FPP => ergosterol/ergocalciferol (M00102)
- Malonate semialdehyde pathway, propanoyl-CoA => acetyl-CoA (M00013)
- Proline biosynthesis, glutamate => proline (M00015)
- Methionine biosynthesis, aspartate => homoserine => methionine (M00017)
- Threonine biosynthesis, aspartate => homoserine => threonine (M00018)
- C5 isoprenoid biosynthesis, mevalonate pathway (M00095)
- Lycopene biosynthesis, geranylgeranyl-PP => lycopene (M00097)
- Acylglycerol degradation (M00098)
- Sphingosine biosynthesis (M00099)
- Sphingosine degradation (M00100)
- UDP-Glc biosynthesis, Glc => UDP-Glc (M00549)
- Glycine cleavage system (M00621)
- Galactose degradation, Leloir pathway, galactose => alpha-D-glucose-1P (M00632)
- Assimilatory nitrate reduction, nitrate => ammonia (M00531)
- UDP-Gal biosynthesis, Gal => UDP-Gal (M00554)
- N-glycosylation by oligosaccharyltransferase (M00072)
- N-glycan precursor trimming (M00073)
- Isoleucine biosynthesis, threonine => 2-oxobutanoate => isoleucine (M00570)
- Leucine biosynthesis, 2-oxoisovalerate => 2-oxoisocaproate (M00432)
- Pectin degradation (M00081)
- Fatty acid biosynthesis, initiation (M00082)
- Fatty acid biosynthesis, elongation (M00083)
- Pyruvate oxidation, pyruvate => acetyl-CoA (M00307)
- Triacylglycerol biosynthesis (M00089)
- Phosphatidylcholine (PC) biosynthesis, PE => PC (M00091)
- Phosphatidylethanolamine (PE) biosynthesis, ethanolamine => PE (M00092)
- Phosphatidylethanolamine (PE) biosynthesis, PA => PS => PE (M00093)
- Ceramide biosynthesis (M00094)
- Heme biosynthesis, animals and fungi, glycine => heme (M00868)
- Arginine biosynthesis, ornithine => arginine (M00844)
- Glycogen degradation, glycogen => glucose-6P (M00855)
- Glycogen biosynthesis, glucose-1P => glycogen/starch (M00854)
- Lipoic acid biosynthesis, eukaryotes, octanoyl-ACP => dihydrolipoyl-H (M00882)
- Molybdenum cofactor biosynthesis, GTP => molybdenum cofactor (M00880)
- UDP-GlcNAc biosynthesis, eukaryotes, Fru-6P => UDP-GlcNAc (M00892)
- Pyrimidine deoxyribonucleotide biosynthesis, UDP => dTTP (M00938)
- Pyridoxal phosphate biosynthesis, R5P + glyceraldehyde-3P + glutamine => pyridoxal-P (M00916)
- Chanoclavine aldehyde biosynthesis, tryptophan => chanoclavine-I aldehyde (M00963)
- Thiamine biosynthesis, pyridoxal-5P => TMP/thiamine/TPP (M00898)
- Ergothioneine biosynthesis, fungi, histidine => ergothioneine (M01061)
- UDP-Galf biosynthesis, UDP-Glc => UDP-Galf (M01004)
- GDP-Man biosynthesis, Man => GDP-Man (M01015)
- GDP-Man biosynthesis, Fru-6P => GDP-Man (M01000)

Related pathways
- Glycolysis / Gluconeogenesis; Citrate cycle (TCA cycle); Pentose phosphate pathway; Pentose and glucuronate interconversions; Fructose and mannose metabolism; Galactose metabolism; Ascorbate and aldarate metabolism; Fatty acid biosynthesis; Fatty acid elongation; Fatty acid degradation; Cutin, suberine and wax biosynthesis; Steroid biosynthesis; Ubiquinone and other terpenoid-quinone biosynthesis; Oxidative phosphorylation; Arginine biosynthesis; Purine metabolism; Caffeine metabolism; Pyrimidine metabolism; Alanine, aspartate and glutamate metabolism; Aflatoxin biosynthesis; Glycine, serine and threonine metabolism; Monobactam biosynthesis; Cysteine and methionine metabolism; Valine, leucine and isoleucine degradation; Valine, leucine and isoleucine biosynthesis; Lysine biosynthesis; Lysine degradation; Penicillin and cephalosporin biosynthesis; Arginine and proline metabolism; Carbapenem biosynthesis; Histidine metabolism; Tyrosine metabolism; Phenylalanine metabolism; Tryptophan metabolism; Phenylalanine, tyrosine and tryptophan biosynthesis; beta-Alanine metabolism; Taurine and hypotaurine metabolism; Phosphonate and phosphinate metabolism; Selenocompound metabolism; Cyanoamino acid metabolism; D-Amino acid metabolism; Glutathione metabolism; Starch and sucrose metabolism; N-Glycan biosynthesis; Other glycan degradation; Various types of N-glycan biosynthesis; Other types of O-glycan biosynthesis; Mannose type O-glycan biosynthesis; Amino sugar and nucleotide sugar metabolism; Glycosaminoglycan degradation; Glycerolipid metabolism; Inositol phosphate metabolism; Glycosylphosphatidylinositol (GPI)-anchor biosynthesis; Glycerophospholipid metabolism; Ether lipid metabolism; Arachidonic acid metabolism; alpha-Linolenic acid metabolism; Sphingolipid metabolism; Glycosphingolipid biosynthesis - globo and isoglobo series; Glycosphingolipid biosynthesis - ganglio series; Pyruvate metabolism; Glyoxylate and dicarboxylate metabolism; Propanoate metabolism; Butanoate metabolism; C5-Branched dibasic acid metabolism; One carbon pool by folate; Methane metabolism; Carbon fixation by Calvin cycle; Thiamine metabolism; Riboflavin metabolism; Vitamin B6 metabolism; Nicotinate and nicotinamide metabolism; Pantothenate and CoA biosynthesis; Biotin metabolism; Lipoic acid metabolism; Folate biosynthesis; Atrazine degradation; Porphyrin metabolism; Terpenoid backbone biosynthesis; Indole alkaloid biosynthesis; Carotenoid biosynthesis; Sesquiterpenoid and triterpenoid biosynthesis; Nitrogen metabolism; Sulfur metabolism; Biosynthesis of various plant secondary metabolites; Biosynthesis of unsaturated fatty acids
